SRR9221997.asm1 (Gibbons-Lab/2021_microbiome_course_data): Metabolite Repair
Organism: an organism or community that the file does not name
8 reactions and 1 gene.
The model file names no subsystems; reactions are grouped by the subsystem or pathway that their identifiers have in BiGG, VMH, KEGG or MetaCyc, so a group may be only a fragment of its pathway.

1. NADH hydratase (NADHHR)
   H2O + NADH -> (R)-NADHX  (cytosol)
   Genes: k141_112_8 (can also be spontaneous)

2. NADHX epimerase (NADHXE)
   Adenosine 5'-(3-{5-[(2S)-5-carbamoyl-2-hydroxy-3,4-dihydropyridin-1-yl]-5-deoxy-?-D-ribofuranosyl} dihydrogen diphosphate) <-> (R)-NADHX  (cytosol)

3. NADH hydratase (NADHHS)
   H2O + NADH -> Adenosine 5'-(3-{5-[(2S)-5-carbamoyl-2-hydroxy-3,4-dihydropyridin-1-yl]-5-deoxy-?-D-ribofuranosyl} dihydrogen diphosphate)  (cytosol)
   Genes: k141_112_8 (can also be spontaneous)

4. NADHX dehydratase (NADHXD)
   ADP + Adenosine 5'-(3-{5-[(2S)-5-carbamoyl-2-hydroxy-3,4-dihydropyridin-1-yl]-5-deoxy-?-D-ribofuranosyl} dihydrogen diphosphate) -> AMP + H+ + NADH + Phosphate  (cytosol)

5. NADPH hydratase (NADPHHR)
   H2O + NADPH -> (R)-NADPHX  (cytosol)
   Genes: k141_112_8 (can also be spontaneous)

6. NADPHX epimerase (NADPHXE)
   (R)-NADPHX <-> (S)-NADPHX  (cytosol)

7. NADPHX dehydratase (NADPHXD)
   ADP + (S)-NADPHX -> AMP + H+ + NADPH + Phosphate  (cytosol)

8. NADPH hydratase (NADPHHS)
   H2O + NADPH -> (S)-NADPHX  (cytosol)
   Genes: k141_112_8 (can also be spontaneous)